agita_genomic (mishakula-group/Dechloromonas_agitata_GSM): melatonin degradation II
Organism: an organism or community that the file does not name
18 reactions and 1 gene.

1. Tryptamine:oxygen oxidoreductase(deaminating), EC 1.4.3.4, 1.4.3.9
   H2O-c0 + O2-c0 + Tryptamine-c0 → H2O2-c0 + NH3-c0 + Indoleacetaldehyde-c0  (cytosol)
   Genes: NZ_KI912532_1_389072_387834

2. Tyramine:oxygen oxidoreductase(deaminating)(flavin-containing), EC 1.4.3.4, 1.4.3.9
   H2O-c0 + O2-c0 + Tyramine-c0 → H2O2-c0 + NH3-c0 + 4-Hydroxyphenylacetaldehyde-c0  (cytosol)
   Genes: NZ_KI912532_1_389072_387834

3. aminoacetone:oxygen oxidoreductase(deaminating), EC 1.4.3.4, 1.4.3.9
   H2O-c0 + O2-c0 + Aminoacetone-c0 → H2O2-c0 + NH3-c0 + 2-Oxopropanal-c0  (cytosol)
   Genes: NZ_KI912532_1_389072_387834

4. 4-[(1R)-2-Amino-1-hydroxyethyl]-1,2-benzenediol:oxygen oxidoreductase(deaminating)(flavin-containing), EC 1.4.3.4, 1.4.3.9
   H2O-c0 + O2-c0 + Arterenol-c0 → H2O2-c0 + NH3-c0 + 3,4-Dihydroxymandelaldehyde-c0  (cytosol)
   Genes: NZ_KI912532_1_389072_387834

5. Phenethylamine:oxygen oxidoreductase (deaminating), EC 1.4.3.4, 1.4.3.9
   H2O-c0 + O2-c0 + Phenethylamine-c0 → H2O2-c0 + NH3-c0 + alpha-Tolualdehyde-c0  (cytosol)
   Genes: NZ_KI912532_1_389072_387834

6. 5-Hydroxytryptamine:oxygen oxidoreductase(deaminating)(flavin-containing), EC 1.4.3.4, 1.4.3.9
   H2O-c0 + O2-c0 + Serotonin-c0 → H2O2-c0 + NH3-c0 + 5-Hydroxyindoleacetaldehyde-c0  (cytosol)
   Genes: NZ_KI912532_1_389072_387834

7. 4-[(1R)-1-Hydroxy-2-(methylamino)ethyl]-1,2-benzenediol:oxygen oxidoreductase(deaminating)(flavin-containing), EC 1.4.3.4, 1.4.3.9
   H2O-c0 + O2-c0 + L-Adrenaline → H2O2-c0 + 3,4-Dihydroxymandelaldehyde-c0 + Methanamine-c0  (cytosol)
   Genes: NZ_KI912532_1_389072_387834

8. N-Acetylputrescine:oxygen oxidoreductase(deaminating)(flavin-containing), EC 1.4.3.4, 1.4.3.9
   H2O-c0 + O2-c0 + N-Acetylputrescine-c0 → H2O2-c0 + NH3-c0 + N4-Acetylaminobutanal-c0  (cytosol)
   Genes: NZ_KI912532_1_389072_387834

9. 4-(2-Aminoethyl)-1,2-benzenediol:oxygen oxidoreductase(deaminating)(flavin-containing), EC 1.4.3.4, 1.4.3.9
   H2O-c0 + O2-c0 + Dopamine-c0 → H2O2-c0 + NH3-c0 + Protocatechuatealdehyde-c0  (cytosol)
   Genes: NZ_KI912532_1_389072_387834

10. N-Methylhistamine:oxygen oxidoreductase (deaminating) (copper-containing), EC 1.4.3.4, 1.4.3.9
   H2O-c0 + O2-c0 + 3-Methylhistamine-c0 → H2O2-c0 + NH3-c0 + Methylimidazoleacetaldehyde  (cytosol)
   Genes: NZ_KI912532_1_389072_387834

11. 3-Methoxytyramine:oxygen oxidoreductase (deaminating) (copper-containing), EC 1.4.3.4, 1.4.3.9
   H2O-c0 + O2-c0 + 3-Methoxytyramine-c0 → H2O2-c0 + NH3-c0 + 3-Methoxy-4-hydroxyphenylacetaldehyde-c0  (cytosol)
   Genes: NZ_KI912532_1_389072_387834

12. L-Normetanephrine:oxygen oxidoreductase (deaminating) (copper-containing), EC 1.4.3.4, 1.4.3.9
   H2O-c0 + O2-c0 + L-Normetanephrine-c0 → H2O2-c0 + NH3-c0 + 3-Methoxy-4-hydroxyphenylglycolaldehyde  (cytosol)
   Genes: NZ_KI912532_1_389072_387834

13. L-Metanephrine:oxygen oxidoreductase (deaminating) (flavin-containing), EC 1.4.3.4, 1.4.3.9
   H2O-c0 + O2-c0 + L-Metanephrine → H2O2-c0 + Methanamine-c0 + 3-Methoxy-4-hydroxyphenylglycolaldehyde  (cytosol)
   Genes: NZ_KI912532_1_389072_387834

14. 3-Hydroxykynurenamine:oxygen oxidoreductase(deaminating)(flavin-containing), EC 1.4.3.4, 1.4.3.9
   O2-c0 + 3-Hydroxykynurenamine-c0 → H2O2-c0 + NH3-c0 + Quinoline-4,8-diol-c0  (cytosol)
   Genes: NZ_KI912532_1_389072_387834

15. 5-Hydroxykynurenamine:oxygen oxidoreductase(deaminating)(flavin-containing), EC 1.4.3.4, 1.4.3.9
   O2-c0 + 5-Hydroxykynurenamine-c0 → H2O2-c0 + NH3-c0 + Quinoline-4,6-diol-c0  (cytosol)
   Genes: NZ_KI912532_1_389072_387834

16. didemethylcitalopram:oxygen oxidoreductase(deaminating)(flavin-containing), EC 1.4.3.4, 1.4.3.9
   H2O-c0 + O2-c0 + Didemethylcitalopram-c0 → H2O2-c0 + NH3-c0 + Citalopram aldehyde-c0  (cytosol)
   Genes: NZ_KI912532_1_389072_387834

17. Citalopram:oxygen oxidoreductase(deaminating)(flavin-containing), EC 1.4.3.4, 1.4.3.9
   H2O-c0 + O2-c0 + Citalopram → H2O2-c0 + Citalopram aldehyde-c0 + (CH3)2NH-c0  (cytosol)
   Genes: NZ_KI912532_1_389072_387834

18. Demethylcitalopram:oxygen oxidoreductase(deaminating)(flavin-containing), EC 1.4.3.4, 1.4.3.9
   H2O-c0 + O2-c0 + Demethylcitalopram-c0 → H2O2-c0 + Methanamine-c0 + Citalopram aldehyde-c0  (cytosol)
   Genes: NZ_KI912532_1_389072_387834